AGORA2 Escherichia coli KTE189: genome-scale metabolic model of Escherichia coli KTE189 (version 2.01)
AGORA2 reconstructs the metabolism of human-associated microbes: drafts from KBase/ModelSEED refined with the DEMETER pipeline (Heinken et al. 2023, PMID 36658342).

The model has 3568 reactions, 3106 metabolites and 1469 genes. Metabolites by compartment: cytosol 2002, extracellular space 552, periplasm 552.

Subsystems (reactions, genes):
- Transport, periplasmatic: 1138, 0
- Exchange/demand reaction: 573, 111
- Glycerophospholipid metabolism: 204, 80
- Drug metabolism: 182, 4
- Fatty acid synthesis: 133, 19
- Nucleotide interconversion: 86, 77
- Arginine and proline metabolism: 45, 72
- Reactions with no subsystem: 41, 21
- Cell wall biosynthesis: 40, 42
- Glycolysis/gluconeogenesis: 38, 75
- Pyruvate metabolism: 34, 89
- Xenobiotics metabolism: 34, 46
- Valine, leucine, and isoleucine metabolism: 32, 41
- Pentose phosphate pathway: 31, 49
- Methionine and cysteine metabolism: 30, 43
- Lipopolysaccharide biosynthesis: 30, 34
- Pentose and glucuronate interconversions: 29, 53
- Folate metabolism: 29, 32
- Ubiquinone and other terpenoid-quinone biosynthesis: 28, 19
- Fructose and mannose metabolism: 28, 55
- Starch and sucrose metabolism: 27, 28
- Citric acid cycle: 26, 47
- Glycine, serine, alanine, and threonine metabolism: 24, 53
- Flavonoid, isoflavonoid, and polyphenol metabolism: 23, 21
- Pyrimidine synthesis: 23, 22
- Fatty acid oxidation: 22, 24
- Lysine metabolism: 21, 24
- Glyoxylate and dicarboxylate metabolism: 20, 40
- Vitamin B12 metabolism: 20, 13
- Aminosugar metabolism: 20, 35
- NAD metabolism: 20, 30
- Terpenoid backbone biosynthesis: 20, 18
- Phenylalanine metabolism: 20, 30
- Biotin metabolism: 19, 13
- Tryptophan metabolism: 18, 29
- Peptide metabolism: 18, 10
- Propanoate metabolism: 17, 34
- Purine catabolism: 17, 28
- Pyrimidine catabolism: 16, 23
- Miscellaneous: 16, 33
- Vitamin B2 metabolism: 16, 23
- Histidine metabolism: 16, 19
- Vitamin B6 metabolism: 15, 25
- Thiamine metabolism: 15, 22
- Galactose metabolism: 15, 24
- Sulfur metabolism: 14, 22
- CoA synthesis: 13, 11
- Purine synthesis: 13, 14
- Sphingolipid metabolism: 13, 7
- Glutathione metabolism: 12, 21
- Glutamate metabolism: 12, 21
- Alanine and aspartate metabolism: 12, 19
- Butanoate metabolism: 11, 14
- Inositol phosphate metabolism: 11, 10
- Tyrosine metabolism: 9, 27
- Heme synthesis: 9, 11
- Ascorbate and aldarate metabolism: 8, 15
- Beta-alanine metabolism: 8, 18
- Urea cycle: 8, 19
- N-glycan degradation: 8, 7
- Bile acid metabolism: 6, 2
- Nucleotide sugar metabolism: 6, 22
- Others: 6, 8
- Methane metabolism: 5, 7
- Cholesterol metabolism: 5, 6
- O-glycan degradation: 5, 2
- Unassigned: 5, 7
- Aminobenzoate degradation: 4, 6
- Plant polysaccharide degradation: 4, 2
- Nucleotide salvage pathway: 4, 6
- Phenylpropanoid biosynthesis: 4, 2
- Steroid metabolism: 4, 6
- Squalene and cholesterol synthesis: 4, 7
- Primary amine metabolism: 4, 7
- Geraniol degradation: 4, 9
- Nitrogen metabolism: 4, 4
- Vitamin A metabolism: 4, 18
- Zeatin biosynthesis: 3, 4
- Fluorobenzoate degradation: 3, 1
- Benzoate degradation: 3, 2
- Tetrahydrobiopterin metabolism: 3, 2
- Fatty acid biosynthesis: 3, 2
- Taurine and hypotaurine metabolism: 3, 8
- ROS detoxification: 3, 8
- Toluene degradation: 2, 3
- Atrazine degradation: 2, 2
- Oxidative phosphorylation: 2, 3
- Biosynthesis of siderophore group nonribosomal peptides: 2, 4
- Diterpenoid biosynthesis: 2, 1
- tRNA Charging: 2, 3
- Bile acid synthesis: 2, 16
- Histone phosphorylation: 2, 5
- Limonene and pinene degradation: 2, 3
- Naphthalene degradation: 2, 5
- CoA catabolism: 2, 3
- Isoquinoline alkaloid biosynthesis: 2, 2
- Selenoamino acid metabolism: 2, 5
- Carbon fixation pathways in prokaryotes: 1, 7
- Glycine, serine and threonine metabolism: 1, 1
- Ether lipid metabolism: 1, 1
- Transport, extracellular: 1, 0
- C5-branched dibasic acid metabolism: 1, 2
- Nicotine degradation: 1, 1
- Heparan sulfate degradation: 1, 1
- Glycosphingolipid metabolism: 1, 1
- Arachidonic acid metabolism: 1, 2
- D-Arginine and D-ornithine metabolism: 1, 2
- Cyanoamino acid metabolism: 1, 3
- Lipoate metabolism: 1, 2
- Carbon fixation in photosynthetic organisms: 1, 1